Probable phospholipid-transporting ATPase IK (gene ATP8B3, UniProt O60423, HMDBP01489, locus 19p13.3); also called ATPase class I type 8B member 3 (part 21 of 22)

Organism: Homo sapiens

Associated metabolites:
PA(5-iso PGF2VI/i-21:0); PA(5-iso PGF2VI/i-22:0); PA(5-iso PGF2VI/i-24:0); PA(5-iso PGF2VI/P-16:0); PA(6 keto-PGF1alpha/10:0); PA(6 keto-PGF1alpha/12:0); PA(6 keto-PGF1alpha/13:0); PA(6 keto-PGF1alpha/14:0); PA(6 keto-PGF1alpha/14:1(9Z)); PA(6 keto-PGF1alpha/15:0); PA(6 keto-PGF1alpha/16:0); PA(6 keto-PGF1alpha/16:1(9Z)); PA(6 keto-PGF1alpha/17:0); PA(6 keto-PGF1alpha/18:0); PA(6 keto-PGF1alpha/18:1(11Z)); PA(6 keto-PGF1alpha/18:1(9Z)); PA(6 keto-PGF1alpha/18:2(9Z,11Z)); PA(6 keto-PGF1alpha/18:2(9Z,12Z)); PA(6 keto-PGF1alpha/18:3(6Z,9Z,12Z)); PA(6 keto-PGF1alpha/18:3(9Z,12Z,15Z)); PA(6 keto-PGF1alpha/18:4(6Z,9Z,12Z,15Z)); PA(6 keto-PGF1alpha/19:0); PA(6 keto-PGF1alpha/19:2(10Z,13Z)); PA(6 keto-PGF1alpha/20:0); PA(6 keto-PGF1alpha/20:1(11Z)); PA(6 keto-PGF1alpha/20:2(11Z,14Z)); PA(6 keto-PGF1alpha/20:3(5Z,8Z,11Z)); PA(6 keto-PGF1alpha/20:3(8Z,11Z,14Z)); PA(6 keto-PGF1alpha/20:4(5Z,8Z,11Z,14Z)); PA(6 keto-PGF1alpha/20:4(8Z,11Z,14Z,17Z)); PA(6 keto-PGF1alpha/20:5(5Z,8Z,11Z,14Z,17Z)); PA(6 keto-PGF1alpha/21:0); PA(6 keto-PGF1alpha/22:0); PA(6 keto-PGF1alpha/22:1(13Z)); PA(6 keto-PGF1alpha/22:2(13Z,16Z)); PA(6 keto-PGF1alpha/22:4(7Z,10Z,13Z,16Z)); PA(6 keto-PGF1alpha/22:5(4Z,7Z,10Z,13Z,16Z)); PA(6 keto-PGF1alpha/22:5(7Z,10Z,13Z,16Z,19Z)); PA(6 keto-PGF1alpha/22:6(4Z,7Z,10Z,13Z,16Z,19Z)); PA(6 keto-PGF1alpha/24:0); PA(6 keto-PGF1alpha/24:1(15Z)); PA(6 keto-PGF1alpha/2:0); PA(6 keto-PGF1alpha/8:0); PA(6 keto-PGF1alpha/a-13:0); PA(6 keto-PGF1alpha/a-15:0); PA(6 keto-PGF1alpha/a-17:0); PA(6 keto-PGF1alpha/a-21:0); PA(6 keto-PGF1alpha/a-25:0); PA(6 keto-PGF1alpha/i-12:0); PA(6 keto-PGF1alpha/i-13:0); PA(6 keto-PGF1alpha/i-14:0); PA(6 keto-PGF1alpha/i-15:0); PA(6 keto-PGF1alpha/i-16:0); PA(6 keto-PGF1alpha/i-17:0); PA(6 keto-PGF1alpha/i-18:0); PA(6 keto-PGF1alpha/i-19:0); PA(6 keto-PGF1alpha/i-20:0); PA(6 keto-PGF1alpha/i-21:0); PA(6 keto-PGF1alpha/i-22:0); PA(6 keto-PGF1alpha/i-24:0); PA(6 keto-PGF1alpha/P-16:0); PA(8:0/10:0); PA(8:0/12:0); PA(8:0/13:0); PA(8:0/14:0); PA(8:0/15:0); PA(8:0/16:0); PA(8:0/17:0); PA(8:0/18:0); PA(8:0/18:1(12Z)-2OH(9,10)); PA(8:0/18:1(12Z)-O(9S,10R)); PA(8:0/18:1(9Z)-O(12,13)); PA(8:0/18:2(10E,12Z)+=O(9)); PA(8:0/18:2(9Z,11E)+=O(13)); PA(8:0/18:3(10,12,15)-OH(9)); PA(8:0/18:3(9,11,15)-OH(13)); PA(8:0/19:0); PA(8:0/20:0); PA(8:0/20:3(5Z,11Z,14Z)-O(8,9)); PA(8:0/20:3(5Z,8Z,11Z)-O(14R,15S)); PA(8:0/20:3(5Z,8Z,14Z)-O(11S,12R)); PA(8:0/20:3(6,8,11)-OH(5)); PA(8:0/20:3(8Z,11Z,14Z)-2OH(5,6)); PA(8:0/20:3(8Z,11Z,14Z)-O(5,6)); PA(8:0/20:4(5E,8Z,12Z,14Z)-OH(11R)); PA(8:0/20:4(5Z,7E,11Z,14Z)-OH(9)); PA(8:0/20:4(5Z,8Z,10E,14Z)-OH(12S)); PA(8:0/20:4(5Z,8Z,11Z,13E)+=O(15)); PA(8:0/20:4(5Z,8Z,11Z,13E)-OH(15S)); PA(8:0/20:4(5Z,8Z,11Z,14Z)-OH(16R)); PA(8:0/20:4(5Z,8Z,11Z,14Z)-OH(17)); PA(8:0/20:4(5Z,8Z,11Z,14Z)-OH(18R)); PA(8:0/20:4(5Z,8Z,11Z,14Z)-OH(19S)); PA(8:0/20:4(5Z,8Z,11Z,14Z)-OH(20)); PA(8:0/20:4(6E,8Z,11Z,13E)-2OH(5S,15S)); PA(8:0/20:4(6E,8Z,11Z,14Z)+=O(5)); PA(8:0/20:4(6E,8Z,11Z,14Z)-OH(5S)); PA(8:0/20:4(6Z,8E,10E,14Z)-2OH(5S,12R)); PA(8:0/20:4(7E,9E,11Z,13E)-3OH(5S,6R,15S)); PA(8:0/20:4(8Z,11Z,14Z,17Z)-2OH(5S,6R)); PA(8:0/20:5(5Z,8Z,10E,14Z,17Z)-OH(12)); PA(8:0/20:5(5Z,8Z,11Z,14Z,16E)-OH(18)); PA(8:0/20:5(5Z,8Z,11Z,14Z,16E)-OH(18R)); PA(8:0/20:5(6E,8Z,11Z,14Z,17Z)-OH(5)); PA(8:0/20:5(7Z,9Z,11E,13E,17Z)-3OH(5,6,15)); PA(8:0/21:0); PA(8:0/22:0); PA(8:0/22:5(4Z,7Z,10Z,13Z,19Z)-O(16,17)); PA(8:0/22:6(4Z,7Z,10Z,12E,16Z,19Z)-OH(14)); PA(8:0/22:6(4Z,7Z,10Z,13E,15E,19Z)-OH(17)); PA(8:0/22:6(4Z,7Z,11E,13Z,15E,19Z)-2OH(10S,17)); PA(8:0/22:6(4Z,8Z,10Z,13Z,16Z,19Z)-OH(7)); PA(8:0/22:6(5Z,7Z,10Z,13Z,16Z,19Z)-OH(4)); PA(8:0/22:6(5Z,8E,10Z,13Z,15E,19Z)-2OH(7S, 17S)); PA(8:0/5-iso PGF2VI); PA(8:0/6 keto-PGF1alpha); PA(8:0/8:0); PA(8:0/a-13:0); PA(8:0/a-15:0); PA(8:0/a-17:0); PA(8:0/a-21:0); PA(8:0/a-25:0); PA(8:0/i-12:0); PA(8:0/i-13:0); PA(8:0/i-14:0); PA(8:0/i-15:0); PA(8:0/i-16:0); PA(8:0/i-17:0); PA(8:0/i-18:0); PA(8:0/i-19:0); PA(8:0/i-20:0); PA(8:0/i-21:0); PA(8:0/i-22:0); PA(8:0/i-24:0); PA(8:0/LTE4); PA(8:0/PGD1); PA(8:0/PGD2); PA(8:0/PGE1); PA(8:0/PGE2); PA(8:0/PGF1alpha); PA(8:0/PGF2alpha); PA(8:0/PGJ2); PA(8:0/TXB2); PA(a-13:0/18:1(12Z)-2OH(9,10)); PA(a-13:0/18:1(12Z)-O(9S,10R)); PA(a-13:0/18:1(9Z)-O(12,13)); PA(a-13:0/18:2(10E,12Z)+=O(9)); PA(a-13:0/18:2(9Z,11E)+=O(13)); PA(a-13:0/18:2(9Z,11Z)); PA(a-13:0/18:3(10,12,15)-OH(9)); PA(a-13:0/18:3(9,11,15)-OH(13)); PA(a-13:0/20:3(5Z,11Z,14Z)-O(8,9)); PA(a-13:0/20:3(5Z,8Z,11Z)-O(14R,15S)); PA(a-13:0/20:3(5Z,8Z,14Z)-O(11S,12R)); PA(a-13:0/20:3(6,8,11)-OH(5)); PA(a-13:0/20:3(8Z,11Z,14Z)-2OH(5,6)); PA(a-13:0/20:3(8Z,11Z,14Z)-O(5,6)); PA(a-13:0/20:4(5E,8Z,12Z,14Z)-OH(11R)); PA(a-13:0/20:4(5Z,7E,11Z,14Z)-OH(9)); PA(a-13:0/20:4(5Z,8Z,10E,14Z)-OH(12S)); PA(a-13:0/20:4(5Z,8Z,11Z,13E)+=O(15)); PA(a-13:0/20:4(5Z,8Z,11Z,13E)-OH(15S)); PA(a-13:0/20:4(5Z,8Z,11Z,14Z)-OH(16R)); PA(a-13:0/20:4(5Z,8Z,11Z,14Z)-OH(17)); PA(a-13:0/20:4(5Z,8Z,11Z,14Z)-OH(18R)); PA(a-13:0/20:4(5Z,8Z,11Z,14Z)-OH(19S)); PA(a-13:0/20:4(5Z,8Z,11Z,14Z)-OH(20)); PA(a-13:0/20:4(6E,8Z,11Z,13E)-2OH(5S,15S)); PA(a-13:0/20:4(6E,8Z,11Z,14Z)+=O(5)); PA(a-13:0/20:4(6E,8Z,11Z,14Z)-OH(5S)); PA(a-13:0/20:4(6Z,8E,10E,14Z)-2OH(5S,12R)); PA(a-13:0/20:4(7E,9E,11Z,13E)-3OH(5S,6R,15S)); PA(a-13:0/20:4(8Z,11Z,14Z,17Z)-2OH(5S,6R)); PA(a-13:0/20:5(5Z,8Z,10E,14Z,17Z)-OH(12)); PA(a-13:0/20:5(5Z,8Z,11Z,14Z,16E)-OH(18)); PA(a-13:0/20:5(5Z,8Z,11Z,14Z,16E)-OH(18R)); PA(a-13:0/20:5(6E,8Z,11Z,14Z,17Z)-OH(5)); PA(a-13:0/20:5(7Z,9Z,11E,13E,17Z)-3OH(5,6,15)); PA(a-13:0/22:5(4Z,7Z,10Z,13Z,19Z)-O(16,17)); PA(a-13:0/22:6(4Z,7Z,10Z,12E,16Z,19Z)-OH(14)); PA(a-13:0/22:6(4Z,7Z,10Z,13E,15E,19Z)-OH(17)); PA(a-13:0/22:6(4Z,7Z,11E,13Z,15E,19Z)-2OH(10S,17)); PA(a-13:0/22:6(4Z,8Z,10Z,13Z,16Z,19Z)-OH(7)); PA(a-13:0/22:6(5Z,7Z,10Z,13Z,16Z,19Z)-OH(4)); PA(a-13:0/22:6(5Z,8E,10Z,13Z,15E,19Z)-2OH(7S, 17S)); PA(a-13:0/5-iso PGF2VI); PA(a-13:0/6 keto-PGF1alpha); PA(a-13:0/a-13:0); PA(a-13:0/a-15:0); PA(a-13:0/a-17:0); PA(a-13:0/a-21:0); PA(a-13:0/a-25:0); PA(a-13:0/i-12:0); PA(a-13:0/i-13:0); PA(a-13:0/i-14:0); PA(a-13:0/i-15:0); PA(a-13:0/i-16:0); PA(a-13:0/i-17:0); PA(a-13:0/i-18:0); PA(a-13:0/i-19:0); PA(a-13:0/i-20:0); PA(a-13:0/i-21:0); PA(a-13:0/i-22:0); PA(a-13:0/i-24:0); PA(a-13:0/LTE4); PA(a-13:0/PGD1); PA(a-13:0/PGD2); PA(a-13:0/PGE1); PA(a-13:0/PGE2); PA(a-13:0/PGF1alpha); PA(a-13:0/PGF2alpha); PA(a-13:0/PGJ2); PA(a-13:0/TXB2); PA(a-15:0/18:1(12Z)-2OH(9,10)); PA(a-15:0/18:1(12Z)-O(9S,10R)); PA(a-15:0/18:1(9Z)-O(12,13)); PA(a-15:0/18:2(10E,12Z)+=O(9)); PA(a-15:0/18:2(9Z,11E)+=O(13)); PA(a-15:0/18:3(10,12,15)-OH(9)); PA(a-15:0/18:3(9,11,15)-OH(13)); PA(a-15:0/20:3(5Z,11Z,14Z)-O(8,9)); PA(a-15:0/20:3(5Z,8Z,11Z)-O(14R,15S)); PA(a-15:0/20:3(5Z,8Z,14Z)-O(11S,12R)); PA(a-15:0/20:3(6,8,11)-OH(5)); PA(a-15:0/20:3(8Z,11Z,14Z)-2OH(5,6)); PA(a-15:0/20:3(8Z,11Z,14Z)-O(5,6)); PA(a-15:0/20:4(5E,8Z,12Z,14Z)-OH(11R)); PA(a-15:0/20:4(5Z,7E,11Z,14Z)-OH(9)); PA(a-15:0/20:4(5Z,8Z,10E,14Z)-OH(12S)); PA(a-15:0/20:4(5Z,8Z,11Z,13E)+=O(15)); PA(a-15:0/20:4(5Z,8Z,11Z,13E)-OH(15S)); PA(a-15:0/20:4(5Z,8Z,11Z,14Z)-OH(16R)); PA(a-15:0/20:4(5Z,8Z,11Z,14Z)-OH(17)); PA(a-15:0/20:4(5Z,8Z,11Z,14Z)-OH(18R)); PA(a-15:0/20:4(5Z,8Z,11Z,14Z)-OH(19S)); PA(a-15:0/20:4(5Z,8Z,11Z,14Z)-OH(20)); PA(a-15:0/20:4(6E,8Z,11Z,13E)-2OH(5S,15S)); PA(a-15:0/20:4(6E,8Z,11Z,14Z)+=O(5)); PA(a-15:0/20:4(6E,8Z,11Z,14Z)-OH(5S)); PA(a-15:0/20:4(6Z,8E,10E,14Z)-2OH(5S,12R)); PA(a-15:0/20:4(7E,9E,11Z,13E)-3OH(5S,6R,15S)); PA(a-15:0/20:4(8Z,11Z,14Z,17Z)-2OH(5S,6R)); PA(a-15:0/20:5(5Z,8Z,10E,14Z,17Z)-OH(12)); PA(a-15:0/20:5(5Z,8Z,11Z,14Z,16E)-OH(18)); PA(a-15:0/20:5(5Z,8Z,11Z,14Z,16E)-OH(18R)); PA(a-15:0/20:5(6E,8Z,11Z,14Z,17Z)-OH(5)); PA(a-15:0/20:5(7Z,9Z,11E,13E,17Z)-3OH(5,6,15)); PA(a-15:0/22:5(4Z,7Z,10Z,13Z,19Z)-O(16,17)); PA(a-15:0/22:6(4Z,7Z,10Z,12E,16Z,19Z)-OH(14)); PA(a-15:0/22:6(4Z,7Z,10Z,13E,15E,19Z)-OH(17)); PA(a-15:0/22:6(4Z,7Z,11E,13Z,15E,19Z)-2OH(10S,17)); PA(a-15:0/22:6(4Z,8Z,10Z,13Z,16Z,19Z)-OH(7)); PA(a-15:0/22:6(5Z,7Z,10Z,13Z,16Z,19Z)-OH(4)); PA(a-15:0/22:6(5Z,8E,10Z,13Z,15E,19Z)-2OH(7S, 17S)); PA(a-15:0/5-iso PGF2VI); PA(a-15:0/6 keto-PGF1alpha); PA(a-15:0/LTE4); PA(a-15:0/PGD1); PA(a-15:0/PGD2); PA(a-15:0/PGE1); PA(a-15:0/PGE2); PA(a-15:0/PGF1alpha); PA(a-15:0/PGF2alpha); PA(a-15:0/PGJ2); PA(a-15:0/TXB2); PA(a-17:0/18:1(12Z)-2OH(9,10)); PA(a-17:0/18:1(12Z)-O(9S,10R)); PA(a-17:0/18:1(9Z)-O(12,13)); PA(a-17:0/18:2(10E,12Z)+=O(9)); PA(a-17:0/18:2(9Z,11E)+=O(13)); PA(a-17:0/18:3(10,12,15)-OH(9)); PA(a-17:0/18:3(9,11,15)-OH(13)); PA(a-17:0/20:3(5Z,11Z,14Z)-O(8,9)); PA(a-17:0/20:3(5Z,8Z,11Z)-O(14R,15S)); PA(a-17:0/20:3(5Z,8Z,14Z)-O(11S,12R)); PA(a-17:0/20:3(6,8,11)-OH(5)); PA(a-17:0/20:3(8Z,11Z,14Z)-2OH(5,6)); PA(a-17:0/20:3(8Z,11Z,14Z)-O(5,6)); PA(a-17:0/20:4(5E,8Z,12Z,14Z)-OH(11R)); PA(a-17:0/20:4(5Z,7E,11Z,14Z)-OH(9)); PA(a-17:0/20:4(5Z,8Z,10E,14Z)-OH(12S)); PA(a-17:0/20:4(5Z,8Z,11Z,13E)+=O(15)); PA(a-17:0/20:4(5Z,8Z,11Z,13E)-OH(15S)); PA(a-17:0/20:4(5Z,8Z,11Z,14Z)-OH(16R)); PA(a-17:0/20:4(5Z,8Z,11Z,14Z)-OH(17)); PA(a-17:0/20:4(5Z,8Z,11Z,14Z)-OH(18R)); PA(a-17:0/20:4(5Z,8Z,11Z,14Z)-OH(19S)); PA(a-17:0/20:4(5Z,8Z,11Z,14Z)-OH(20)); PA(a-17:0/20:4(6E,8Z,11Z,13E)-2OH(5S,15S)); PA(a-17:0/20:4(6E,8Z,11Z,14Z)+=O(5)); PA(a-17:0/20:4(6E,8Z,11Z,14Z)-OH(5S)); PA(a-17:0/20:4(6Z,8E,10E,14Z)-2OH(5S,12R)); PA(a-17:0/20:4(7E,9E,11Z,13E)-3OH(5S,6R,15S)); PA(a-17:0/20:4(8Z,11Z,14Z,17Z)-2OH(5S,6R)); PA(a-17:0/20:5(5Z,8Z,10E,14Z,17Z)-OH(12)); PA(a-17:0/20:5(5Z,8Z,11Z,14Z,16E)-OH(18)); PA(a-17:0/20:5(5Z,8Z,11Z,14Z,16E)-OH(18R)); PA(a-17:0/20:5(6E,8Z,11Z,14Z,17Z)-OH(5)); PA(a-17:0/20:5(7Z,9Z,11E,13E,17Z)-3OH(5,6,15)); PA(a-17:0/22:5(4Z,7Z,10Z,13Z,19Z)-O(16,17)); PA(a-17:0/22:6(4Z,7Z,10Z,12E,16Z,19Z)-OH(14)); PA(a-17:0/22:6(4Z,7Z,10Z,13E,15E,19Z)-OH(17)); PA(a-17:0/22:6(4Z,7Z,11E,13Z,15E,19Z)-2OH(10S,17)); PA(a-17:0/22:6(4Z,8Z,10Z,13Z,16Z,19Z)-OH(7)); PA(a-17:0/22:6(5Z,7Z,10Z,13Z,16Z,19Z)-OH(4)); PA(a-17:0/22:6(5Z,8E,10Z,13Z,15E,19Z)-2OH(7S, 17S)); PA(a-17:0/5-iso PGF2VI); PA(a-17:0/6 keto-PGF1alpha); PA(a-17:0/LTE4); PA(a-17:0/PGD1); PA(a-17:0/PGD2); PA(a-17:0/PGE1); PA(a-17:0/PGE2); PA(a-17:0/PGF1alpha); PA(a-17:0/PGF2alpha); PA(a-17:0/PGJ2); PA(a-17:0/TXB2); PA(a-21:0/10:0); PA(a-21:0/12:0); PA(a-21:0/13:0); PA(a-21:0/14:0); PA(a-21:0/15:0); PA(a-21:0/16:0); PA(a-21:0/17:0); PA(a-21:0/18:0); PA(a-21:0/18:1(12Z)-2OH(9,10)); PA(a-21:0/18:1(12Z)-O(9S,10R)); PA(a-21:0/18:1(9Z)-O(12,13)); PA(a-21:0/18:2(10E,12Z)+=O(9)); PA(a-21:0/18:2(9Z,11E)+=O(13)); PA(a-21:0/18:3(10,12,15)-OH(9)); PA(a-21:0/18:3(9,11,15)-OH(13)); PA(a-21:0/19:0); PA(a-21:0/20:0); PA(a-21:0/20:3(5Z,11Z,14Z)-O(8,9)); PA(a-21:0/20:3(5Z,8Z,11Z)-O(14R,15S)); PA(a-21:0/20:3(5Z,8Z,14Z)-O(11S,12R)); PA(a-21:0/20:3(6,8,11)-OH(5)); PA(a-21:0/20:3(8Z,11Z,14Z)-2OH(5,6)); PA(a-21:0/20:3(8Z,11Z,14Z)-O(5,6)); PA(a-21:0/20:4(5E,8Z,12Z,14Z)-OH(11R)); PA(a-21:0/20:4(5Z,7E,11Z,14Z)-OH(9)); PA(a-21:0/20:4(5Z,8Z,10E,14Z)-OH(12S)); PA(a-21:0/20:4(5Z,8Z,11Z,13E)+=O(15)); PA(a-21:0/20:4(5Z,8Z,11Z,13E)-OH(15S)); PA(a-21:0/20:4(5Z,8Z,11Z,14Z)-OH(16R)); PA(a-21:0/20:4(5Z,8Z,11Z,14Z)-OH(17)); PA(a-21:0/20:4(5Z,8Z,11Z,14Z)-OH(18R)); PA(a-21:0/20:4(5Z,8Z,11Z,14Z)-OH(19S)); PA(a-21:0/20:4(5Z,8Z,11Z,14Z)-OH(20)); PA(a-21:0/20:4(6E,8Z,11Z,13E)-2OH(5S,15S)); PA(a-21:0/20:4(6E,8Z,11Z,14Z)+=O(5)); PA(a-21:0/20:4(6E,8Z,11Z,14Z)-OH(5S)); PA(a-21:0/20:4(6Z,8E,10E,14Z)-2OH(5S,12R)); PA(a-21:0/20:4(7E,9E,11Z,13E)-3OH(5S,6R,15S)); PA(a-21:0/20:4(8Z,11Z,14Z,17Z)-2OH(5S,6R)); PA(a-21:0/20:5(5Z,8Z,10E,14Z,17Z)-OH(12)); PA(a-21:0/20:5(5Z,8Z,11Z,14Z,16E)-OH(18)); PA(a-21:0/20:5(5Z,8Z,11Z,14Z,16E)-OH(18R)); PA(a-21:0/20:5(6E,8Z,11Z,14Z,17Z)-OH(5)); PA(a-21:0/20:5(7Z,9Z,11E,13E,17Z)-3OH(5,6,15)); PA(a-21:0/21:0); PA(a-21:0/22:0); PA(a-21:0/22:5(4Z,7Z,10Z,13Z,19Z)-O(16,17)); PA(a-21:0/22:6(4Z,7Z,10Z,12E,16Z,19Z)-OH(14)); PA(a-21:0/22:6(4Z,7Z,10Z,13E,15E,19Z)-OH(17)); PA(a-21:0/22:6(4Z,7Z,11E,13Z,15E,19Z)-2OH(10S,17)); PA(a-21:0/22:6(4Z,8Z,10Z,13Z,16Z,19Z)-OH(7)); PA(a-21:0/22:6(5Z,7Z,10Z,13Z,16Z,19Z)-OH(4)); PA(a-21:0/22:6(5Z,8E,10Z,13Z,15E,19Z)-2OH(7S, 17S)); PA(a-21:0/5-iso PGF2VI); PA(a-21:0/6 keto-PGF1alpha); PA(a-21:0/8:0); PA(a-21:0/a-13:0); PA(a-21:0/a-15:0); PA(a-21:0/a-17:0); PA(a-21:0/a-21:0); PA(a-21:0/a-25:0); PA(a-21:0/i-12:0); PA(a-21:0/i-13:0); PA(a-21:0/i-14:0); PA(a-21:0/i-15:0); PA(a-21:0/i-16:0); PA(a-21:0/i-17:0); PA(a-21:0/i-18:0); PA(a-21:0/i-19:0); PA(a-21:0/i-20:0); PA(a-21:0/i-21:0); PA(a-21:0/i-22:0); PA(a-21:0/i-24:0); PA(a-21:0/LTE4); PA(a-21:0/PGD1); PA(a-21:0/PGD2); PA(a-21:0/PGE1); PA(a-21:0/PGE2); PA(a-21:0/PGF1alpha); PA(a-21:0/PGF2alpha); PA(a-21:0/PGJ2); PA(a-21:0/TXB2); PA(a-25:0/10:0); PA(a-25:0/12:0); PA(a-25:0/13:0); PA(a-25:0/14:0); PA(a-25:0/15:0); PA(a-25:0/16:0); PA(a-25:0/17:0); PA(a-25:0/18:0); PA(a-25:0/18:1(12Z)-2OH(9,10)); PA(a-25:0/18:1(12Z)-O(9S,10R)); PA(a-25:0/18:1(9Z)-O(12,13)); PA(a-25:0/18:2(10E,12Z)+=O(9)); PA(a-25:0/18:2(9Z,11E)+=O(13)); PA(a-25:0/18:3(10,12,15)-OH(9)); PA(a-25:0/18:3(9,11,15)-OH(13)); PA(a-25:0/19:0); PA(a-25:0/20:0); PA(a-25:0/20:3(5Z,11Z,14Z)-O(8,9)); PA(a-25:0/20:3(5Z,8Z,11Z)-O(14R,15S)); PA(a-25:0/20:3(5Z,8Z,14Z)-O(11S,12R)); PA(a-25:0/20:3(6,8,11)-OH(5)); PA(a-25:0/20:3(8Z,11Z,14Z)-2OH(5,6)); PA(a-25:0/20:3(8Z,11Z,14Z)-O(5,6)); PA(a-25:0/20:4(5E,8Z,12Z,14Z)-OH(11R)); PA(a-25:0/20:4(5Z,7E,11Z,14Z)-OH(9)); PA(a-25:0/20:4(5Z,8Z,10E,14Z)-OH(12S)); PA(a-25:0/20:4(5Z,8Z,11Z,13E)+=O(15)); PA(a-25:0/20:4(5Z,8Z,11Z,13E)-OH(15S)); PA(a-25:0/20:4(5Z,8Z,11Z,14Z)-OH(16R)); PA(a-25:0/20:4(5Z,8Z,11Z,14Z)-OH(17)); PA(a-25:0/20:4(5Z,8Z,11Z,14Z)-OH(18R)); PA(a-25:0/20:4(5Z,8Z,11Z,14Z)-OH(19S)); PA(a-25:0/20:4(5Z,8Z,11Z,14Z)-OH(20)); PA(a-25:0/20:4(6E,8Z,11Z,13E)-2OH(5S,15S)); PA(a-25:0/20:4(6E,8Z,11Z,14Z)+=O(5)); PA(a-25:0/20:4(6E,8Z,11Z,14Z)-OH(5S)); PA(a-25:0/20:4(6Z,8E,10E,14Z)-2OH(5S,12R)); PA(a-25:0/20:4(7E,9E,11Z,13E)-3OH(5S,6R,15S)); PA(a-25:0/20:4(8Z,11Z,14Z,17Z)-2OH(5S,6R)); PA(a-25:0/20:5(5Z,8Z,10E,14Z,17Z)-OH(12)); PA(a-25:0/20:5(5Z,8Z,11Z,14Z,16E)-OH(18)); PA(a-25:0/20:5(5Z,8Z,11Z,14Z,16E)-OH(18R)); PA(a-25:0/20:5(6E,8Z,11Z,14Z,17Z)-OH(5)); PA(a-25:0/20:5(7Z,9Z,11E,13E,17Z)-3OH(5,6,15)); PA(a-25:0/21:0); PA(a-25:0/22:0); PA(a-25:0/22:5(4Z,7Z,10Z,13Z,19Z)-O(16,17)); PA(a-25:0/22:6(4Z,7Z,10Z,12E,16Z,19Z)-OH(14)); PA(a-25:0/22:6(4Z,7Z,10Z,13E,15E,19Z)-OH(17)); PA(a-25:0/22:6(4Z,7Z,11E,13Z,15E,19Z)-2OH(10S,17)); PA(a-25:0/22:6(4Z,8Z,10Z,13Z,16Z,19Z)-OH(7)); PA(a-25:0/22:6(5Z,7Z,10Z,13Z,16Z,19Z)-OH(4)); PA(a-25:0/22:6(5Z,8E,10Z,13Z,15E,19Z)-2OH(7S, 17S)); PA(a-25:0/5-iso PGF2VI); PA(a-25:0/6 keto-PGF1alpha); PA(a-25:0/8:0); PA(a-25:0/a-13:0); PA(a-25:0/a-15:0); PA(a-25:0/a-17:0); PA(a-25:0/a-21:0); PA(a-25:0/a-25:0); PA(a-25:0/i-12:0); PA(a-25:0/i-13:0); PA(a-25:0/i-14:0); PA(a-25:0/i-15:0); PA(a-25:0/i-16:0); PA(a-25:0/i-17:0); PA(a-25:0/i-18:0); PA(a-25:0/i-19:0); PA(a-25:0/i-20:0); PA(a-25:0/i-21:0); PA(a-25:0/i-22:0); PA(a-25:0/i-24:0); PA(a-25:0/LTE4); PA(a-25:0/PGD1); PA(a-25:0/PGD2); PA(a-25:0/PGE1); PA(a-25:0/PGE2); PA(a-25:0/PGF1alpha); PA(a-25:0/PGF2alpha); PA(a-25:0/PGJ2); PA(a-25:0/TXB2); PA(i-12:0/18:1(12Z)-2OH(9,10)); PA(i-12:0/18:1(12Z)-O(9S,10R)); PA(i-12:0/18:1(9Z)-O(12,13)); PA(i-12:0/18:2(10E,12Z)+=O(9)); PA(i-12:0/18:2(9Z,11E)+=O(13)); PA(i-12:0/18:2(9Z,11Z)); PA(i-12:0/18:3(10,12,15)-OH(9)); PA(i-12:0/18:3(9,11,15)-OH(13)); PA(i-12:0/20:3(5Z,11Z,14Z)-O(8,9)); PA(i-12:0/20:3(5Z,8Z,11Z)-O(14R,15S)); PA(i-12:0/20:3(5Z,8Z,14Z)-O(11S,12R)); PA(i-12:0/20:3(6,8,11)-OH(5)); PA(i-12:0/20:3(8Z,11Z,14Z)-2OH(5,6)); PA(i-12:0/20:3(8Z,11Z,14Z)-O(5,6)); PA(i-12:0/20:4(5E,8Z,12Z,14Z)-OH(11R)); PA(i-12:0/20:4(5Z,7E,11Z,14Z)-OH(9)); PA(i-12:0/20:4(5Z,8Z,10E,14Z)-OH(12S)); PA(i-12:0/20:4(5Z,8Z,11Z,13E)+=O(15)); PA(i-12:0/20:4(5Z,8Z,11Z,13E)-OH(15S)); PA(i-12:0/20:4(5Z,8Z,11Z,14Z)-OH(16R)); PA(i-12:0/20:4(5Z,8Z,11Z,14Z)-OH(17)); PA(i-12:0/20:4(5Z,8Z,11Z,14Z)-OH(18R)); PA(i-12:0/20:4(5Z,8Z,11Z,14Z)-OH(19S)); PA(i-12:0/20:4(5Z,8Z,11Z,14Z)-OH(20)); PA(i-12:0/20:4(6E,8Z,11Z,13E)-2OH(5S,15S)); PA(i-12:0/20:4(6E,8Z,11Z,14Z)+=O(5)); PA(i-12:0/20:4(6E,8Z,11Z,14Z)-OH(5S)); PA(i-12:0/20:4(6Z,8E,10E,14Z)-2OH(5S,12R)); PA(i-12:0/20:4(7E,9E,11Z,13E)-3OH(5S,6R,15S)); PA(i-12:0/20:4(8Z,11Z,14Z,17Z)-2OH(5S,6R)); PA(i-12:0/20:5(5Z,8Z,10E,14Z,17Z)-OH(12)); PA(i-12:0/20:5(5Z,8Z,11Z,14Z,16E)-OH(18)); PA(i-12:0/20:5(5Z,8Z,11Z,14Z,16E)-OH(18R)); PA(i-12:0/20:5(6E,8Z,11Z,14Z,17Z)-OH(5)); PA(i-12:0/20:5(7Z,9Z,11E,13E,17Z)-3OH(5,6,15)); PA(i-12:0/22:5(4Z,7Z,10Z,13Z,19Z)-O(16,17)); PA(i-12:0/22:6(4Z,7Z,10Z,12E,16Z,19Z)-OH(14)); PA(i-12:0/22:6(4Z,7Z,10Z,13E,15E,19Z)-OH(17)); PA(i-12:0/22:6(4Z,7Z,11E,13Z,15E,19Z)-2OH(10S,17)); PA(i-12:0/22:6(4Z,8Z,10Z,13Z,16Z,19Z)-OH(7)); PA(i-12:0/22:6(5Z,7Z,10Z,13Z,16Z,19Z)-OH(4)); PA(i-12:0/22:6(5Z,8E,10Z,13Z,15E,19Z)-2OH(7S, 17S)); PA(i-12:0/5-iso PGF2VI); PA(i-12:0/6 keto-PGF1alpha); PA(i-12:0/a-13:0); PA(i-12:0/a-15:0); PA(i-12:0/a-17:0); PA(i-12:0/a-21:0); PA(i-12:0/a-25:0); PA(i-12:0/i-12:0); PA(i-12:0/i-13:0); PA(i-12:0/i-14:0); PA(i-12:0/i-15:0); PA(i-12:0/i-16:0); PA(i-12:0/i-17:0); PA(i-12:0/i-18:0); PA(i-12:0/i-19:0); PA(i-12:0/i-20:0); PA(i-12:0/i-21:0); PA(i-12:0/i-22:0); PA(i-12:0/i-24:0); PA(i-12:0/LTE4); PA(i-12:0/PGD1); PA(i-12:0/PGD2); PA(i-12:0/PGE1); PA(i-12:0/PGE2); PA(i-12:0/PGF1alpha); PA(i-12:0/PGF2alpha); PA(i-12:0/PGJ2); PA(i-12:0/TXB2); PA(i-13:0/18:1(12Z)-2OH(9,10)); PA(i-13:0/18:1(12Z)-O(9S,10R)); PA(i-13:0/18:1(9Z)-O(12,13)); PA(i-13:0/18:2(10E,12Z)+=O(9)); PA(i-13:0/18:2(9Z,11E)+=O(13)); PA(i-13:0/18:2(9Z,11Z)); PA(i-13:0/18:3(10,12,15)-OH(9)); PA(i-13:0/18:3(9,11,15)-OH(13)); PA(i-13:0/20:3(5Z,11Z,14Z)-O(8,9)); PA(i-13:0/20:3(5Z,8Z,11Z)-O(14R,15S)); PA(i-13:0/20:3(5Z,8Z,14Z)-O(11S,12R)); PA(i-13:0/20:3(6,8,11)-OH(5)); PA(i-13:0/20:3(8Z,11Z,14Z)-2OH(5,6)); PA(i-13:0/20:3(8Z,11Z,14Z)-O(5,6)); PA(i-13:0/20:4(5E,8Z,12Z,14Z)-OH(11R)); PA(i-13:0/20:4(5Z,7E,11Z,14Z)-OH(9)); PA(i-13:0/20:4(5Z,8Z,10E,14Z)-OH(12S)); PA(i-13:0/20:4(5Z,8Z,11Z,13E)+=O(15)); PA(i-13:0/20:4(5Z,8Z,11Z,13E)-OH(15S)); PA(i-13:0/20:4(5Z,8Z,11Z,14Z)-OH(16R)); PA(i-13:0/20:4(5Z,8Z,11Z,14Z)-OH(17)); PA(i-13:0/20:4(5Z,8Z,11Z,14Z)-OH(18R)); PA(i-13:0/20:4(5Z,8Z,11Z,14Z)-OH(19S)); PA(i-13:0/20:4(5Z,8Z,11Z,14Z)-OH(20)); PA(i-13:0/20:4(6E,8Z,11Z,13E)-2OH(5S,15S)); PA(i-13:0/20:4(6E,8Z,11Z,14Z)+=O(5)); PA(i-13:0/20:4(6E,8Z,11Z,14Z)-OH(5S)); PA(i-13:0/20:4(6Z,8E,10E,14Z)-2OH(5S,12R)); PA(i-13:0/20:4(7E,9E,11Z,13E)-3OH(5S,6R,15S)); PA(i-13:0/20:4(8Z,11Z,14Z,17Z)-2OH(5S,6R)); PA(i-13:0/20:5(7Z,9Z,11E,13E,17Z)-3OH(5,6,15)); PA(i-13:0/22:5(4Z,7Z,10Z,13Z,19Z)-O(16,17)); PA(i-13:0/22:6(4Z,7Z,10Z,12E,16Z,19Z)-OH(14)); PA(i-13:0/22:6(4Z,7Z,10Z,13E,15E,19Z)-OH(17)); PA(i-13:0/22:6(4Z,7Z,11E,13Z,15E,19Z)-2OH(10S,17)); PA(i-13:0/22:6(4Z,8Z,10Z,13Z,16Z,19Z)-OH(7)); PA(i-13:0/22:6(5Z,7Z,10Z,13Z,16Z,19Z)-OH(4)); PA(i-13:0/22:6(5Z,8E,10Z,13Z,15E,19Z)-2OH(7S, 17S)); PA(i-13:0/5-iso PGF2VI); PA(i-13:0/6 keto-PGF1alpha); PA(i-13:0/a-13:0); PA(i-13:0/a-15:0); PA(i-13:0/a-17:0); PA(i-13:0/a-21:0); PA(i-13:0/a-25:0); PA(i-13:0/i-12:0); PA(i-13:0/i-13:0); PA(i-13:0/i-14:0); PA(i-13:0/i-15:0); PA(i-13:0/i-16:0); PA(i-13:0/i-17:0); PA(i-13:0/i-18:0); PA(i-13:0/i-19:0); PA(i-13:0/i-20:0); PA(i-13:0/i-21:0); PA(i-13:0/i-22:0); PA(i-13:0/i-24:0); PA(i-13:0/LTE4); PA(i-13:0/PGD1); PA(i-13:0/PGD2); PA(i-13:0/PGE1); PA(i-13:0/PGE2); PA(i-13:0/PGF1alpha); PA(i-13:0/PGF2alpha); PA(i-13:0/PGJ2); PA(i-13:0/TXB2); PA(i-14:0/18:1(12Z)-2OH(9,10)); PA(i-14:0/18:1(12Z)-O(9S,10R)); PA(i-14:0/18:1(9Z)-O(12,13)); PA(i-14:0/18:2(10E,12Z)+=O(9)); PA(i-14:0/18:2(9Z,11E)+=O(13)); PA(i-14:0/18:3(10,12,15)-OH(9)); PA(i-14:0/18:3(9,11,15)-OH(13)); PA(i-14:0/20:3(5Z,11Z,14Z)-O(8,9)); PA(i-14:0/20:3(5Z,8Z,11Z)-O(14R,15S)); PA(i-14:0/20:3(5Z,8Z,14Z)-O(11S,12R)); PA(i-14:0/20:3(6,8,11)-OH(5)); PA(i-14:0/20:3(8Z,11Z,14Z)-2OH(5,6)); PA(i-14:0/20:3(8Z,11Z,14Z)-O(5,6)); PA(i-14:0/20:4(5E,8Z,12Z,14Z)-OH(11R)); PA(i-14:0/20:4(5Z,7E,11Z,14Z)-OH(9)); PA(i-14:0/20:4(5Z,8Z,10E,14Z)-OH(12S)); PA(i-14:0/20:4(5Z,8Z,11Z,13E)+=O(15)); PA(i-14:0/20:4(5Z,8Z,11Z,13E)-OH(15S)); PA(i-14:0/20:4(5Z,8Z,11Z,14Z)-OH(16R)); PA(i-14:0/20:4(5Z,8Z,11Z,14Z)-OH(17)); PA(i-14:0/20:4(5Z,8Z,11Z,14Z)-OH(18R)); PA(i-14:0/20:4(5Z,8Z,11Z,14Z)-OH(19S)); PA(i-14:0/20:4(5Z,8Z,11Z,14Z)-OH(20)); PA(i-14:0/20:4(6E,8Z,11Z,13E)-2OH(5S,15S)); PA(i-14:0/20:4(6E,8Z,11Z,14Z)+=O(5)); PA(i-14:0/20:4(6E,8Z,11Z,14Z)-OH(5S)); PA(i-14:0/20:4(6Z,8E,10E,14Z)-2OH(5S,12R)); PA(i-14:0/20:4(7E,9E,11Z,13E)-3OH(5S,6R,15S)); PA(i-14:0/20:4(8Z,11Z,14Z,17Z)-2OH(5S,6R)); PA(i-14:0/20:5(5Z,8Z,10E,14Z,17Z)-OH(12)); PA(i-14:0/20:5(5Z,8Z,11Z,14Z,16E)-OH(18)); PA(i-14:0/20:5(5Z,8Z,11Z,14Z,16E)-OH(18R)); PA(i-14:0/20:5(6E,8Z,11Z,14Z,17Z)-OH(5)); PA(i-14:0/20:5(7Z,9Z,11E,13E,17Z)-3OH(5,6,15)); PA(i-14:0/22:5(4Z,7Z,10Z,13Z,19Z)-O(16,17)); PA(i-14:0/22:6(4Z,7Z,10Z,12E,16Z,19Z)-OH(14)); PA(i-14:0/22:6(4Z,7Z,10Z,13E,15E,19Z)-OH(17)); PA(i-14:0/22:6(4Z,7Z,11E,13Z,15E,19Z)-2OH(10S,17)); PA(i-14:0/22:6(4Z,8Z,10Z,13Z,16Z,19Z)-OH(7)); PA(i-14:0/22:6(5Z,7Z,10Z,13Z,16Z,19Z)-OH(4)); PA(i-14:0/22:6(5Z,8E,10Z,13Z,15E,19Z)-2OH(7S, 17S)); PA(i-14:0/5-iso PGF2VI); PA(i-14:0/6 keto-PGF1alpha); PA(i-14:0/a-13:0); PA(i-14:0/a-15:0); PA(i-14:0/a-17:0); PA(i-14:0/i-12:0); PA(i-14:0/i-13:0); PA(i-14:0/i-14:0); PA(i-14:0/i-15:0); PA(i-14:0/i-16:0); PA(i-14:0/i-17:0); PA(i-14:0/LTE4); PA(i-14:0/PGD1); PA(i-14:0/PGD2); PA(i-14:0/PGE1); PA(i-14:0/PGE2); PA(i-14:0/PGF1alpha); PA(i-14:0/PGF2alpha); PA(i-14:0/PGJ2); PA(i-14:0/TXB2); PA(i-15:0/18:1(12Z)-2OH(9,10)); PA(i-15:0/18:1(12Z)-O(9S,10R)); PA(i-15:0/18:1(9Z)-O(12,13)); PA(i-15:0/18:2(10E,12Z)+=O(9)); PA(i-15:0/18:2(9Z,11E)+=O(13)); PA(i-15:0/18:3(10,12,15)-OH(9)); PA(i-15:0/18:3(9,11,15)-OH(13)); PA(i-15:0/20:3(5Z,11Z,14Z)-O(8,9)); PA(i-15:0/20:3(5Z,8Z,11Z)-O(14R,15S)); PA(i-15:0/20:3(5Z,8Z,14Z)-O(11S,12R)); PA(i-15:0/20:3(6,8,11)-OH(5)); PA(i-15:0/20:3(8Z,11Z,14Z)-2OH(5,6)); PA(i-15:0/20:3(8Z,11Z,14Z)-O(5,6)); PA(i-15:0/20:4(5E,8Z,12Z,14Z)-OH(11R)); PA(i-15:0/20:4(5Z,7E,11Z,14Z)-OH(9)); PA(i-15:0/20:4(5Z,8Z,10E,14Z)-OH(12S)); PA(i-15:0/20:4(5Z,8Z,11Z,13E)+=O(15)); PA(i-15:0/20:4(5Z,8Z,11Z,13E)-OH(15S)); PA(i-15:0/20:4(5Z,8Z,11Z,14Z)-OH(16R)); PA(i-15:0/20:4(5Z,8Z,11Z,14Z)-OH(17)); PA(i-15:0/20:4(5Z,8Z,11Z,14Z)-OH(18R)); PA(i-15:0/20:4(5Z,8Z,11Z,14Z)-OH(19S)); PA(i-15:0/20:4(5Z,8Z,11Z,14Z)-OH(20)); PA(i-15:0/20:4(6E,8Z,11Z,13E)-2OH(5S,15S)); PA(i-15:0/20:4(6E,8Z,11Z,14Z)+=O(5)); PA(i-15:0/20:4(6E,8Z,11Z,14Z)-OH(5S)); PA(i-15:0/20:4(6Z,8E,10E,14Z)-2OH(5S,12R)); PA(i-15:0/20:4(7E,9E,11Z,13E)-3OH(5S,6R,15S)); PA(i-15:0/20:4(8Z,11Z,14Z,17Z)-2OH(5S,6R)); PA(i-15:0/20:5(5Z,8Z,10E,14Z,17Z)-OH(12)); PA(i-15:0/20:5(5Z,8Z,11Z,14Z,16E)-OH(18)); PA(i-15:0/20:5(5Z,8Z,11Z,14Z,16E)-OH(18R)); PA(i-15:0/20:5(6E,8Z,11Z,14Z,17Z)-OH(5)); PA(i-15:0/20:5(7Z,9Z,11E,13E,17Z)-3OH(5,6,15)); PA(i-15:0/22:5(4Z,7Z,10Z,13Z,19Z)-O(16,17)); PA(i-15:0/22:6(4Z,7Z,10Z,12E,16Z,19Z)-OH(14)); PA(i-15:0/22:6(4Z,7Z,10Z,13E,15E,19Z)-OH(17)); PA(i-15:0/22:6(4Z,7Z,11E,13Z,15E,19Z)-2OH(10S,17)); PA(i-15:0/22:6(4Z,8Z,10Z,13Z,16Z,19Z)-OH(7)); PA(i-15:0/22:6(5Z,7Z,10Z,13Z,16Z,19Z)-OH(4)); PA(i-15:0/22:6(5Z,8E,10Z,13Z,15E,19Z)-2OH(7S, 17S)); PA(i-15:0/5-iso PGF2VI)